Pathway: Biosynthesis of secondary metabolites - Bacillus pumilus SAFR-032 (part 1 of 3)
KEGG pathway bpu01110
Organism: Bacillus pumilus SAFR-032 (Prokaryotes > Bacteria > Bacilli > Bacillus)
The steps and any description are KEGG's general ones. This genome's genes are matched to them by orthology.
Class: Pathway map

[Valine/isoleucine biosynthesis, pyruvate => valine / 2-oxobutanoate => isoleucine (module M00019, complete in this genome)]
1) Pyruvate <=> (S)-2-Acetolactate. (S)-2-Acetolactate + CO2 <=> 2 Pyruvate (R00226, EC 2.2.1.6). Catalysed by acetolactate synthase I/II/III large subunit: BPUM_2472, BPUM_3271; acetolactate synthase I/III small subunit: BPUM_2471.
2) (S)-2-Acetolactate <=> 3-Hydroxy-3-methyl-2-oxobutanoic acid (R05071, EC 1.1.1.86). Catalysed by ketol-acid reductoisomerase: BPUM_2470.
3) 3-Hydroxy-3-methyl-2-oxobutanoic acid <=> (R)-2,3-Dihydroxy-3-methylbutanoate. (R)-2,3-Dihydroxy-3-methylbutanoate + NADP+ <=> 3-Hydroxy-3-methyl-2-oxobutanoic acid + NADPH + H+ (R04440, EC 1.1.1.86). Catalysed by ketol-acid reductoisomerase: BPUM_2470.
  Alternative to steps 2-3: (S)-2-Acetolactate => (R)-2,3-Dihydroxy-3-methylbutanoate. (R)-2,3-Dihydroxy-3-methylbutanoate + NADP+ <=> (S)-2-Acetolactate + NADPH + H+ (R04439, EC 1.1.1.86). Catalysed by ketol-acid reductoisomerase: BPUM_2470.
4) (R)-2,3-Dihydroxy-3-methylbutanoate <=> 3-Methyl-2-oxobutanoic acid. (R)-2,3-Dihydroxy-3-methylbutanoate <=> 3-Methyl-2-oxobutanoic acid + H2O (R04441, EC 4.2.1.9). Catalysed by dihydroxy-acid dehydratase: BPUM_1922.
5) 3-Methyl-2-oxobutanoic acid <=> L-Valine. L-Valine + 2-Oxoglutarate <=> 3-Methyl-2-oxobutanoic acid + L-Glutamate (R01214, EC 2.6.1.42). Catalysed by branched-chain amino acid aminotransferase: BPUM_2473, BPUM_3500.
6) New starting compound: 2-Oxobutanoate <=> (S)-2-Aceto-2-hydroxybutanoate. Pyruvate + 2-Oxobutanoate <=> (S)-2-Aceto-2-hydroxybutanoate + CO2 (R08648, EC 2.2.1.6). Catalysed by acetolactate synthase I/II/III large subunit: BPUM_2472, BPUM_3271; acetolactate synthase I/III small subunit: BPUM_2471.
7) (S)-2-Aceto-2-hydroxybutanoate <=> (R)-3-Hydroxy-3-methyl-2-oxopentanoate (R05069, EC 1.1.1.86). Catalysed by ketol-acid reductoisomerase: BPUM_2470.
8) (R)-3-Hydroxy-3-methyl-2-oxopentanoate <=> (R)-2,3-Dihydroxy-3-methylpentanoate. (R)-2,3-Dihydroxy-3-methylpentanoate + NADP+ <=> (R)-3-Hydroxy-3-methyl-2-oxopentanoate + NADPH + H+ (R05068, EC 1.1.1.86). Catalysed by ketol-acid reductoisomerase: BPUM_2470.
9) (R)-2,3-Dihydroxy-3-methylpentanoate <=> (S)-3-Methyl-2-oxopentanoic acid. (R)-2,3-Dihydroxy-3-methylpentanoate <=> (S)-3-Methyl-2-oxopentanoic acid + H2O (R05070, EC 4.2.1.9). Catalysed by dihydroxy-acid dehydratase: BPUM_1922.
10) (S)-3-Methyl-2-oxopentanoic acid <=> L-Isoleucine. L-Isoleucine + 2-Oxoglutarate <=> (S)-3-Methyl-2-oxopentanoic acid + L-Glutamate (R02199, EC 2.6.1.42). Catalysed by branched-chain amino acid aminotransferase: BPUM_2473, BPUM_3500.

[Histidine biosynthesis, PRPP => histidine (module M00026, complete in this genome)]
1) 5-Phospho-alpha-D-ribose 1-diphosphate <=> 1-(5-Phospho-D-ribosyl)-ATP. 1-(5-Phospho-D-ribosyl)-ATP + Diphosphate <=> ATP + 5-Phospho-alpha-D-ribose 1-diphosphate (R01071, EC 2.4.2.17). Catalysed by ATP phosphoribosyltransferase: BPUM_3127; ATP phosphoribosyltransferase regulatory subunit: BPUM_3128.
2) 1-(5-Phospho-D-ribosyl)-ATP <=> Phosphoribosyl-AMP. 1-(5-Phospho-D-ribosyl)-ATP + H2O <=> Phosphoribosyl-AMP + Diphosphate (R04035, EC 3.6.1.31). Catalysed by phosphoribosyl-AMP cyclohydrolase / phosphoribosyl-ATP pyrophosphohydrolase: BPUM_3121.
3) Phosphoribosyl-AMP <=> 5-(5-Phospho-D-ribosylaminoformimino)-1-(5-phosphoribosyl)-imidazole-4-carboxamide. Phosphoribosyl-AMP + H2O <=> 5-(5-Phospho-D-ribosylaminoformimino)-1-(5-phosphoribosyl)-imidazole-4-carboxamide (R04037, EC 3.5.4.19). Catalysed by phosphoribosyl-AMP cyclohydrolase / phosphoribosyl-ATP pyrophosphohydrolase: BPUM_3121.
4) 5-(5-Phospho-D-ribosylaminoformimino)-1-(5-phosphoribosyl)-imidazole-4-carboxamide <=> N-(5'-Phospho-D-1'-ribulosylformimino)-5-amino-1-(5''-phospho-D-ribosyl)-4-imidazolecarboxamide (R04640, EC 5.3.1.16). Catalysed by phosphoribosylformimino-5-aminoimidazole carboxamide ribotide isomerase: BPUM_3123.
5) N-(5'-Phospho-D-1'-ribulosylformimino)-5-amino-1-(5''-phospho-D-ribosyl)-4-imidazolecarboxamide <=> D-erythro-1-(Imidazol-4-yl)glycerol 3-phosphate. N-(5'-Phospho-D-1'-ribulosylformimino)-5-amino-1-(5''-phospho-D-ribosyl)-4-imidazolecarboxamide + L-Glutamine <=> D-erythro-1-(Imidazol-4-yl)glycerol 3-phosphate + 1-(5'-Phosphoribosyl)-5-amino-4-imidazolecarboxamide + L-Glutamate (R04558, EC 4.3.2.10). Catalysed by imidazole glycerol-phosphate synthase subunit HisF: BPUM_3122; imidazole glycerol-phosphate synthase subunit HisH: hisH (BPUM_3124).
6) D-erythro-1-(Imidazol-4-yl)glycerol 3-phosphate <=> 3-(Imidazol-4-yl)-2-oxopropyl phosphate. D-erythro-1-(Imidazol-4-yl)glycerol 3-phosphate <=> 3-(Imidazol-4-yl)-2-oxopropyl phosphate + H2O (R03457, EC 4.2.1.19). Catalysed by imidazoleglycerol-phosphate dehydratase: BPUM_3125.
7) 3-(Imidazol-4-yl)-2-oxopropyl phosphate <=> L-Histidinol phosphate. L-Histidinol phosphate + 2-Oxoglutarate <=> 3-(Imidazol-4-yl)-2-oxopropyl phosphate + L-Glutamate (R03243, EC 2.6.1.9). Catalysed by histidinol-phosphate aminotransferase: BPUM_1993.
8) L-Histidinol phosphate <=> L-Histidinol. L-Histidinol phosphate + H2O <=> L-Histidinol + Orthophosphate (R03013, EC 3.1.3.15). Catalysed by histidinol-phosphatase (PHP family): BPUM_2607.
9) L-Histidinol <=> L-Histidinal. L-Histidinol + NAD+ <=> L-Histidinal + NADH + H+ (R03012, EC 1.1.1.23). Catalysed by histidinol dehydrogenase: BPUM_3126.
10) L-Histidinal <=> L-Histidine. L-Histidinal + H2O + NAD+ <=> L-Histidine + NADH + H+ (R01163, EC 1.1.1.23). Catalysed by histidinol dehydrogenase: BPUM_3126.

[Riboflavin biosynthesis, plants and bacteria, GTP => riboflavin/FMN/FAD (module M00125, complete in this genome)]
1) GTP <=> 2,5-Diamino-6-(5-phospho-D-ribosylamino)pyrimidin-4(3H)-one. GTP + 4 H2O <=> Formate + 2,5-Diamino-6-(5-phospho-D-ribosylamino)pyrimidin-4(3H)-one + 2 Orthophosphate (R00425, EC 3.5.4.25). Catalysed by GTP cyclohydrolase II: BPUM_0700, BPUM_3531.
2) 2,5-Diamino-6-(5-phospho-D-ribosylamino)pyrimidin-4(3H)-one <=> 5-Amino-6-(5'-phosphoribosylamino)uracil. 2,5-Diamino-6-(5-phospho-D-ribosylamino)pyrimidin-4(3H)-one + H2O <=> 5-Amino-6-(5'-phosphoribosylamino)uracil + Ammonia (R03459, EC 3.5.4.26). Catalysed by diaminohydroxyphosphoribosylaminopyrimidine deaminase / 5-amino-6-(5-phosphoribosylamino)uracil reductase: BPUM_0703, BPUM_3532.
3) 5-Amino-6-(5'-phosphoribosylamino)uracil <=> 5-Amino-6-(5'-phospho-D-ribitylamino)uracil. 5-Amino-6-(5'-phospho-D-ribitylamino)uracil + NADP+ <=> 5-Amino-6-(5'-phosphoribosylamino)uracil + NADPH + H+ (R03458, EC 1.1.1.193). Catalysed by diaminohydroxyphosphoribosylaminopyrimidine deaminase / 5-amino-6-(5-phosphoribosylamino)uracil reductase: BPUM_0703, BPUM_3532.
4) 5-Amino-6-(5'-phospho-D-ribitylamino)uracil <=> 5-Amino-6-(1-D-ribitylamino)uracil. 5-Amino-6-(5'-phospho-D-ribitylamino)uracil + H2O <=> 5-Amino-6-(1-D-ribitylamino)uracil + Orthophosphate (R07280, EC 3.1.3.104). Catalysed by 5-amino-6-(5-phospho-D-ribitylamino)uracil phosphatase: BPUM_0378, BPUM_1037, BPUM_3254.
5) New starting compound: D-Ribulose 5-phosphate <=> L-3,4-Dihydroxybutan-2-one 4-phosphate. D-Ribulose 5-phosphate <=> L-3,4-Dihydroxybutan-2-one 4-phosphate + Formate (R07281, EC 4.1.99.12). Catalysed by 3,4-dihydroxy 2-butanone 4-phosphate synthase: BPUM_2060.
6) 5-Amino-6-(1-D-ribitylamino)uracil + L-3,4-Dihydroxybutan-2-one 4-phosphate <=> 6,7-Dimethyl-8-(D-ribityl)lumazine. 5-Amino-6-(1-D-ribitylamino)uracil + L-3,4-Dihydroxybutan-2-one 4-phosphate <=> 6,7-Dimethyl-8-(D-ribityl)lumazine + 2 H2O + Orthophosphate (R04457, EC 2.5.1.78). Catalysed by 6,7-dimethyl-8-ribityllumazine synthase: BPUM_2059.
7) 6,7-Dimethyl-8-(D-ribityl)lumazine <=> Riboflavin. 2 6,7-Dimethyl-8-(D-ribityl)lumazine <=> Riboflavin + 5-Amino-6-(1-D-ribitylamino)uracil (R00066, EC 2.5.1.9). Catalysed by riboflavin synthase: BPUM_2061.
8) Riboflavin <=> FMN. ATP + Riboflavin <=> ADP + FMN (R00549, EC 2.7.1.26). Catalysed by riboflavin kinase / FMN adenylyltransferase: BPUM_1570.
9) FMN <=> FAD. ATP + FMN <=> Diphosphate + FAD (R00161, EC 2.7.7.2). Catalysed by riboflavin kinase / FMN adenylyltransferase: BPUM_1570.

[Menaquinone biosynthesis, chorismate (+ polyprenyl-PP) => menaquinol (module M00116, complete in this genome)]
1) Chorismate <=> Isochorismate (R01717, EC 5.4.4.2). Catalysed by menaquinone-specific isochorismate synthase: BPUM_2719.
2) Isochorismate <=> 2-Succinyl-5-enolpyruvyl-6-hydroxy-3-cyclohexene-1-carboxylate. Isochorismate + 2-Oxoglutarate <=> 2-Succinyl-5-enolpyruvyl-6-hydroxy-3-cyclohexene-1-carboxylate + CO2 (R08165, EC 2.2.1.9). Catalysed by 2-succinyl-5-enolpyruvyl-6-hydroxy-3-cyclohexene-1-carboxylate synthase: BPUM_2718.
3) 2-Succinyl-5-enolpyruvyl-6-hydroxy-3-cyclohexene-1-carboxylate <=> (1R,6R)-6-Hydroxy-2-succinylcyclohexa-2,4-diene-1-carboxylate. 2-Succinyl-5-enolpyruvyl-6-hydroxy-3-cyclohexene-1-carboxylate <=> (1R,6R)-6-Hydroxy-2-succinylcyclohexa-2,4-diene-1-carboxylate + Pyruvate (R08166, EC 4.2.99.20). Catalysed by 2-succinyl-6-hydroxy-2,4-cyclohexadiene-1-carboxylate synthase: BPUM_2717.
4) (1R,6R)-6-Hydroxy-2-succinylcyclohexa-2,4-diene-1-carboxylate <=> 2-Succinylbenzoate. 2-Succinylbenzoate + H2O <=> (1R,6R)-6-Hydroxy-2-succinylcyclohexa-2,4-diene-1-carboxylate (R04031, EC 4.2.1.113). Catalysed by o-succinylbenzoate synthase: BPUM_2714.
5) 2-Succinylbenzoate <=> 2-Succinylbenzoyl-CoA. ATP + 2-Succinylbenzoate + CoA <=> AMP + Diphosphate + 2-Succinylbenzoyl-CoA (R04030, EC 6.2.1.26). Catalysed by o-succinylbenzoate---CoA ligase: BPUM_2715.
6) 2-Succinylbenzoyl-CoA <=> 1,4-Dihydroxy-2-naphthoyl-CoA. 2-Succinylbenzoyl-CoA <=> 1,4-Dihydroxy-2-naphthoyl-CoA + H2O (R07263, EC 4.1.3.36). Catalysed by naphthoate synthase: BPUM_2716.
7) 1,4-Dihydroxy-2-naphthoyl-CoA <=> 1,4-Dihydroxy-2-naphthoate. 1,4-Dihydroxy-2-naphthoyl-CoA + H2O <=> 1,4-Dihydroxy-2-naphthoate + CoA (R07262, EC 3.1.2.28). Catalysed by 1,4-dihydroxy-2-naphthoyl-CoA hydrolase: BPUM_2836.
8) 1,4-Dihydroxy-2-naphthoate + all-trans-Polyprenyl diphosphate <=> Demethylmenaquinol. all-trans-Polyprenyl diphosphate + 1,4-Dihydroxy-2-naphthoate <=> Demethylmenaquinol + Diphosphate + CO2 (R10757, EC 2.5.1.74). Catalysed by 1,4-dihydroxy-2-naphthoate polyprenyltransferase: BPUM_2720.
9) Demethylmenaquinol <=> Menaquinol. Demethylmenaquinol + S-Adenosyl-L-methionine <=> Menaquinol + S-Adenosyl-L-homocysteine (R09736, EC 2.1.1.163). Catalysed by demethylmenaquinone methyltransferase / 2-methoxy-6-polyprenyl-1,4-benzoquinol methylase: BPUM_2006.

[C5 isoprenoid biosynthesis, non-mevalonate pathway (module M00096, complete in this genome)]
1) D-Glyceraldehyde 3-phosphate + Pyruvate <=> 1-Deoxy-D-xylulose 5-phosphate. Pyruvate + D-Glyceraldehyde 3-phosphate <=> 1-Deoxy-D-xylulose 5-phosphate + CO2 (R05636, EC 2.2.1.7). Catalysed by 1-deoxy-D-xylulose-5-phosphate synthase: BPUM_2159.
2) 1-Deoxy-D-xylulose 5-phosphate <=> 2-C-Methyl-D-erythritol 4-phosphate. 2-C-Methyl-D-erythritol 4-phosphate + NADP+ <=> 1-Deoxy-D-xylulose 5-phosphate + NADPH + H+ (R05688, EC 1.1.1.267). Catalysed by 1-deoxy-D-xylulose-5-phosphate reductoisomerase: BPUM_1554.
3) 2-C-Methyl-D-erythritol 4-phosphate <=> 4-(Cytidine 5'-diphospho)-2-C-methyl-D-erythritol. 2-C-Methyl-D-erythritol 4-phosphate + CTP <=> 4-(Cytidine 5'-diphospho)-2-C-methyl-D-erythritol + Diphosphate (R05633, EC 2.7.7.60). Catalysed by 2-C-methyl-D-erythritol 4-phosphate cytidylyltransferase: BPUM_0075.
4) 4-(Cytidine 5'-diphospho)-2-C-methyl-D-erythritol <=> 2-Phospho-4-(cytidine 5'-diphospho)-2-C-methyl-D-erythritol. 4-(Cytidine 5'-diphospho)-2-C-methyl-D-erythritol + ATP <=> 2-Phospho-4-(cytidine 5'-diphospho)-2-C-methyl-D-erythritol + ADP (R05634, EC 2.7.1.148). Catalysed by 4-diphosphocytidyl-2-C-methyl-D-erythritol kinase: ipk (BPUM_0030).
5) 2-Phospho-4-(cytidine 5'-diphospho)-2-C-methyl-D-erythritol <=> 2-C-Methyl-D-erythritol 2,4-cyclodiphosphate. 2-Phospho-4-(cytidine 5'-diphospho)-2-C-methyl-D-erythritol <=> 2-C-Methyl-D-erythritol 2,4-cyclodiphosphate + CMP (R05637, EC 4.6.1.12). Catalysed by 2-C-methyl-D-erythritol 2,4-cyclodiphosphate synthase: BPUM_0076.
6) 2-C-Methyl-D-erythritol 2,4-cyclodiphosphate <=> 1-Hydroxy-2-methyl-2-butenyl 4-diphosphate. 2-C-Methyl-D-erythritol 2,4-cyclodiphosphate + 2 Reduced ferredoxin <=> 1-Hydroxy-2-methyl-2-butenyl 4-diphosphate + H2O + 2 Oxidized ferredoxin (R08689, EC 1.17.7.1). Catalysed by (E)-4-hydroxy-3-methylbut-2-enyl-diphosphate synthase: BPUM_2235. Alternatively: 1-Hydroxy-2-methyl-2-butenyl 4-diphosphate + H2O + Oxidized flavodoxin <=> 2-C-Methyl-D-erythritol 2,4-cyclodiphosphate + Reduced flavodoxin (R10859, EC 1.17.7.3). Catalysed by (E)-4-hydroxy-3-methylbut-2-enyl-diphosphate synthase: BPUM_2235.
7) 1-Hydroxy-2-methyl-2-butenyl 4-diphosphate <=> Isopentenyl diphosphate. 1-Hydroxy-2-methyl-2-butenyl 4-diphosphate + 2 Reduced ferredoxin + 2 H+ <=> Isopentenyl diphosphate + 2 Oxidized ferredoxin + H2O (R05884, EC 1.17.7.4). Catalysed by 4-hydroxy-3-methylbut-2-en-1-yl diphosphate reductase: BPUM_2249.
8) Isopentenyl diphosphate <=> Dimethylallyl diphosphate (R01123, EC 5.3.3.2). Catalysed by isopentenyl-diphosphate Delta-isomerase: BPUM_2020.

[Siroheme biosynthesis, glutamyl-tRNA => siroheme (module M00846, complete in this genome)]
1) L-Glutamyl-tRNA(Glu) <=> (S)-4-Amino-5-oxopentanoate. L-Glutamyl-tRNA(Glu) + NADPH + H+ <=> (S)-4-Amino-5-oxopentanoate + tRNA(Glu) + NADP+ (R04109, EC 1.2.1.70). Catalysed by glutamyl-tRNA reductase: BPUM_2458.
2) (S)-4-Amino-5-oxopentanoate <=> 5-Aminolevulinate. 5-Aminolevulinate <=> (S)-4-Amino-5-oxopentanoate (R02272, EC 5.4.3.8). Catalysed by glutamate-1-semialdehyde 2,1-aminomutase: BPUM_0825, BPUM_2453.
3) 5-Aminolevulinate <=> Porphobilinogen. 2 5-Aminolevulinate <=> Porphobilinogen + 2 H2O (R00036, EC 4.2.1.24). Catalysed by porphobilinogen synthase: BPUM_2454.
4) Porphobilinogen <=> Hydroxymethylbilane. 4 Porphobilinogen + H2O <=> Hydroxymethylbilane + 4 Ammonia (R00084, EC 2.5.1.61). Catalysed by hydroxymethylbilane synthase: BPUM_2456.
5) Hydroxymethylbilane <=> Uroporphyrinogen III. Hydroxymethylbilane <=> Uroporphyrinogen III + H2O (R03165, EC 4.2.1.75). Catalysed by uroporphyrinogen-III synthase: BPUM_1801, BPUM_2455.
6) Uroporphyrinogen III <=> Precorrin 2. 2 S-Adenosyl-L-methionine + Uroporphyrinogen III <=> 2 S-Adenosyl-L-homocysteine + Precorrin 2 (R03194, EC 2.1.1.107). Catalysed by uroporphyrin-III C-methyltransferase: BPUM_1460.
7) Precorrin 2 <=> Sirohydrochlorin. Precorrin 2 + NAD+ <=> Sirohydrochlorin + NADH + H+ (R03947, EC 1.3.1.76). Catalysed by precorrin-2 dehydrogenase: BPUM_1462.
8) Sirohydrochlorin <=> Siroheme. Siroheme + 2 H+ <=> Fe2+ + Sirohydrochlorin (R02864, EC 4.99.1.4). Catalysed by sirohydrochlorin ferrochelatase: BPUM_1461.

[Shikimate pathway, phosphoenolpyruvate + erythrose-4P => chorismate (module M00022, complete in this genome)]
1) Phosphoenolpyruvate + D-Erythrose 4-phosphate <=> 2-Dehydro-3-deoxy-D-arabino-heptonate 7-phosphate. Phosphoenolpyruvate + D-Erythrose 4-phosphate + H2O <=> 2-Dehydro-3-deoxy-D-arabino-heptonate 7-phosphate + Orthophosphate (R01826, EC 2.5.1.54). Catalysed by 3-deoxy-7-phosphoheptulonate synthase / chorismate mutase: BPUM_2621.
2) 2-Dehydro-3-deoxy-D-arabino-heptonate 7-phosphate <=> 3-Dehydroquinate. 2-Dehydro-3-deoxy-D-arabino-heptonate 7-phosphate <=> 3-Dehydroquinate + Orthophosphate (R03083, EC 4.2.3.4). Catalysed by 3-dehydroquinate synthase: BPUM_2001.
3) 3-Dehydroquinate <=> 3-Dehydroshikimate. 3-Dehydroquinate <=> 3-Dehydroshikimate + H2O (R03084, EC 4.2.1.10). Catalysed by 3-dehydroquinate dehydratase II: BPUM_2179.
4) 3-Dehydroshikimate <=> Shikimate. Shikimate + NADP+ <=> 3-Dehydroshikimate + NADPH + H+ (R02413, EC 1.1.1.25). Catalysed by shikimate dehydrogenase: BPUM_2300.
5) Shikimate <=> Shikimate 3-phosphate. ATP + Shikimate <=> ADP + Shikimate 3-phosphate (R02412, EC 2.7.1.71). Catalysed by shikimate kinase: BPUM_0290.
6) Shikimate 3-phosphate <=> 5-O-(1-Carboxyvinyl)-3-phosphoshikimate. Phosphoenolpyruvate + Shikimate 3-phosphate <=> Orthophosphate + 5-O-(1-Carboxyvinyl)-3-phosphoshikimate (R03460, EC 2.5.1.19). Catalysed by 3-phosphoshikimate 1-carboxyvinyltransferase: BPUM_1991.
7) 5-O-(1-Carboxyvinyl)-3-phosphoshikimate <=> Chorismate. 5-O-(1-Carboxyvinyl)-3-phosphoshikimate <=> Chorismate + Orthophosphate (R01714, EC 4.2.3.5). Catalysed by chorismate synthase: BPUM_2002.

[Threonine biosynthesis, aspartate => homoserine => threonine (module M00018, complete in this genome)]
1) L-Aspartate <=> 4-Phospho-L-aspartate. ATP + L-Aspartate <=> ADP + 4-Phospho-L-aspartate (R00480, EC 2.7.2.4). Catalysed by aspartate kinase: BPUM_0356, BPUM_1580, BPUM_2505.
2) 4-Phospho-L-aspartate <=> L-Aspartate 4-semialdehyde. L-Aspartate 4-semialdehyde + Orthophosphate + NADP+ <=> 4-Phospho-L-aspartate + NADPH + H+ (R02291, EC 1.2.1.11). Catalysed by aspartate-semialdehyde dehydrogenase: BPUM_1579.
3) L-Aspartate 4-semialdehyde <=> L-Homoserine. L-Homoserine + NAD+ <=> L-Aspartate 4-semialdehyde + NADH + H+ (R01773, EC 1.1.1.3). Catalysed by homoserine dehydrogenase: BPUM_2888. Alternatively: L-Homoserine + NADP+ <=> L-Aspartate 4-semialdehyde + NADPH + H+ (R01775, EC 1.1.1.3). Catalysed by homoserine dehydrogenase: BPUM_2888.
4) L-Homoserine <=> O-Phospho-L-homoserine. ATP + L-Homoserine <=> ADP + O-Phospho-L-homoserine (R01771, EC 2.7.1.39). Catalysed by homoserine kinase: BPUM_2886.
5) O-Phospho-L-homoserine <=> L-Threonine. O-Phospho-L-homoserine + H2O <=> L-Threonine + Orthophosphate (R01466, EC 4.2.3.1). Catalysed by threonine synthase: BPUM_1723, BPUM_2887.

[Bacilysin biosynthesis, prephenate => bacilysin (module M00787, complete in this genome)]
1) Prephenate <=> 3-[(4R)-4-Hydroxycyclohexa-1,5-dien-1-yl]-2-oxopropanoate. Prephenate <=> 3-[(4R)-4-Hydroxycyclohexa-1,5-dien-1-yl]-2-oxopropanoate + CO2 (R10934, EC 4.1.1.100). Catalysed by prephenate decarboxylase: BPUM_3420.
2) 3-[(4R)-4-Hydroxycyclohexa-1,5-dien-1-yl]-2-oxopropanoate <=> 3-[(1E,4R)-4-Hydroxycyclohex-2-en-1-ylidene]-2-oxopropanoate (R11065, EC 5.3.3.19). Catalysed by 3-[(4R)-4-hydroxycyclohexa-1,5-dien-1-yl]-2-oxopropanoate isomerase: BPUM_3421.
3) 3-[(1E,4R)-4-Hydroxycyclohex-2-en-1-ylidene]-2-oxopropanoate => (3E)-3-[(1R,5R,6S)-5-Hydroxy-7-oxabicyclo[4.1.0]heptan-2-ylidene]-2-oxopropanoate. Reaction R11066. No gene is listed for this step.
4) (3E)-3-[(1R,5R,6S)-5-Hydroxy-7-oxabicyclo[4.1.0]heptan-2-ylidene]-2-oxopropanoate <=> 3-[(1R,2S,5R,6S)-5-Hydroxy-7-oxabicyclo[4.1.0]heptan-2-yl]-2-oxopropanoate. (3E)-3-[(1R,5R,6S)-5-Hydroxy-7-oxabicyclo[4.1.0]heptan-2-ylidene]-2-oxopropanoate + NADH + H+ <=> 3-[(1R,2S,5R,6S)-5-Hydroxy-7-oxabicyclo[4.1.0]heptan-2-yl]-2-oxopropanoate + NAD+ (R11067). Catalysed by bacilysin biosynthesis oxidoreductase BacG: BPUM_3425.
5) 3-[(1R,2S,5R,6S)-5-Hydroxy-7-oxabicyclo[4.1.0]heptan-2-yl]-2-oxopropanoate <=> L-Dihydroanticapsin. 3-[(1R,2S,5R,6S)-5-Hydroxy-7-oxabicyclo[4.1.0]heptan-2-yl]-2-oxopropanoate + L-Phenylalanine <=> L-Dihydroanticapsin + Phenylpyruvate (R11068). Catalysed by bacilysin biosynthesis transaminase BacF: BPUM_3424.
6) L-Dihydroanticapsin <=> L-Anticapsin. L-Dihydroanticapsin + NAD+ <=> L-Anticapsin + NADH + H+ (R10917, EC 1.1.1.385). Catalysed by dihydroanticapsin dehydrogenase: BPUM_3422.
7) L-Anticapsin <=> Bacilysin. L-Anticapsin + L-Alanine + ATP <=> Bacilysin + Orthophosphate + ADP (R11064, EC 6.3.2.49). Catalysed by L-alanine-L-anticapsin ligase: BPUM_3423.

[Pantothenate biosynthesis, valine/L-aspartate => pantothenate (module M00119, complete in this genome)]
1) L-Valine <=> 3-Methyl-2-oxobutanoic acid. Reaction R01214 (BPUM_2473, BPUM_3500), as in step 5 of module M00019.
2) 3-Methyl-2-oxobutanoic acid <=> 2-Dehydropantoate. 5,10-Methylenetetrahydrofolate + 3-Methyl-2-oxobutanoic acid + H2O <=> Tetrahydrofolate + 2-Dehydropantoate (R01226, EC 2.1.2.11). Catalysed by 3-methyl-2-oxobutanoate hydroxymethyltransferase: BPUM_1974.
3) 2-Dehydropantoate <=> (R)-Pantoate. (R)-Pantoate + NADP+ <=> 2-Dehydropantoate + NADPH + H+ (R02472, EC 1.1.1.169). Catalysed by 2-dehydropantoate 2-reductase: BPUM_1404.
4) New starting compound: L-Aspartate <=> beta-Alanine. L-Aspartate <=> beta-Alanine + CO2 (R00489, EC 4.1.1.11). Catalysed by aspartate 1-decarboxylase: BPUM_1972.
5) (R)-Pantoate + beta-Alanine <=> Pantothenate. ATP + (R)-Pantoate + beta-Alanine <=> AMP + Diphosphate + Pantothenate (R02473, EC 6.3.2.1). Catalysed by pantoate--beta-alanine ligase: BPUM_1973.

[Leucine biosynthesis, 2-oxoisovalerate => 2-oxoisocaproate (module M00432, complete in this genome)]
1) 3-Methyl-2-oxobutanoic acid + Acetyl-CoA <=> alpha-Isopropylmalate. alpha-Isopropylmalate + CoA <=> Acetyl-CoA + 3-Methyl-2-oxobutanoic acid + H2O (R01213, EC 2.3.3.13). Catalysed by 2-isopropylmalate synthase: BPUM_0582, BPUM_2469.
2) alpha-Isopropylmalate <=> (2R,3S)-3-Isopropylmalate. alpha-Isopropylmalate <=> 2-Isopropylmaleate + H2O (R03968, EC 4.2.1.33). Catalysed by 3-isopropylmalate/(R)-2-methylmalate dehydratase large subunit: BPUM_2467; 3-isopropylmalate/(R)-2-methylmalate dehydratase small subunit: BPUM_2466. Then: (2R,3S)-3-Isopropylmalate <=> 2-Isopropylmaleate + H2O (R04001, EC 4.2.1.33). Catalysed by 3-isopropylmalate/(R)-2-methylmalate dehydratase large subunit: BPUM_2467; 3-isopropylmalate/(R)-2-methylmalate dehydratase small subunit: BPUM_2466.
3) (2R,3S)-3-Isopropylmalate => 4-Methyl-2-oxopentanoate. (2R,3S)-3-Isopropylmalate + NAD+ <=> (2S)-2-Isopropyl-3-oxosuccinate + NADH + H+ (R04426, EC 1.1.1.85). Catalysed by 3-isopropylmalate dehydrogenase: BPUM_2468. Then: 4-Methyl-2-oxopentanoate + CO2 <=> (2S)-2-Isopropyl-3-oxosuccinate (R01652). Non-enzymatic.

[dTDP-L-Rha biosynthesis, Glc-1P => dTDP-L-Rha (module M00793, complete in this genome)]
1) D-Glucose 1-phosphate <=> dTDP-glucose. dTTP + D-Glucose 1-phosphate <=> Diphosphate + dTDP-glucose (R02328, EC 2.7.7.24). Catalysed by glucose-1-phosphate thymidylyltransferase: BPUM_3227, BPUM_3429.
2) dTDP-glucose <=> dTDP-4-oxo-6-deoxy-D-glucose. dTDP-glucose <=> dTDP-4-oxo-6-deoxy-D-glucose + H2O (R06513, EC 4.2.1.46). Catalysed by dTDP-glucose 4,6-dehydratase: BPUM_3226, BPUM_3428.
3) dTDP-4-oxo-6-deoxy-D-glucose <=> dTDP-4-dehydro-beta-L-rhamnose (R06514, EC 5.1.3.13). Catalysed by dTDP-4-dehydrorhamnose 3,5-epimerase: BPUM_3426.
4) dTDP-4-dehydro-beta-L-rhamnose <=> dTDP-L-rhamnose. dTDP-L-rhamnose + NADP+ <=> dTDP-4-dehydro-beta-L-rhamnose + NADPH + H+ (R02777, EC 1.1.1.133). Catalysed by dTDP-4-dehydrorhamnose reductase: BPUM_3427.

[C10-C20 isoprenoid biosynthesis, bacteria (module M00364, complete in this genome)]
1) Dimethylallyl diphosphate + Isopentenyl diphosphate <=> Geranyl diphosphate. Dimethylallyl diphosphate + Isopentenyl diphosphate <=> Diphosphate + Geranyl diphosphate (R01658, EC 2.5.1.1). Catalysed by geranylgeranyl diphosphate synthase, type II: BPUM_2160.
2) Geranyl diphosphate + Isopentenyl diphosphate <=> trans,trans-Farnesyl diphosphate. Geranyl diphosphate + Isopentenyl diphosphate <=> Diphosphate + trans,trans-Farnesyl diphosphate (R02003, EC 2.5.1.10). Catalysed by geranylgeranyl diphosphate synthase, type II: BPUM_2160.
3) trans,trans-Farnesyl diphosphate + Isopentenyl diphosphate <=> Geranylgeranyl diphosphate. trans,trans-Farnesyl diphosphate + Isopentenyl diphosphate <=> Diphosphate + Geranylgeranyl diphosphate (R02061, EC 2.5.1.29). Catalysed by geranylgeranyl diphosphate synthase, type II: BPUM_2160.

[Kanosamine biosynthesis, glucose-6P => kanosamine (module M00877, complete in this genome)]
1) D-Glucose 6-phosphate <=> 3-Dehydro-D-glucose 6-phosphate. D-Glucose 6-phosphate + NAD+ <=> 3-Dehydro-D-glucose 6-phosphate + NADH + H+ (R10519, EC 1.1.1.361). Catalysed by glucose-6-phosphate 3-dehydrogenase: BPUM_0282.
2) 3-Dehydro-D-glucose 6-phosphate <=> Kanosamine 6-phosphate. Kanosamine 6-phosphate + 2-Oxoglutarate <=> 3-Dehydro-D-glucose 6-phosphate + L-Glutamate (R10698, EC 2.6.1.104). Catalysed by 3-dehydro-glucose-6-phosphate---glutamate transaminase: BPUM_0280.
3) Kanosamine 6-phosphate <=> Kanosamine. Kanosamine 6-phosphate + H2O <=> Kanosamine + Orthophosphate (R10547, EC 3.1.3.92). Catalysed by kanosamine-6-phosphate phosphatase: BPUM_0281.

[Cysteine biosynthesis, serine => cysteine (module M00021, complete in this genome)]
1) L-Serine <=> O-Acetyl-L-serine. L-Serine + Acetyl-CoA <=> O-Acetyl-L-serine + CoA (R00586, EC 2.3.1.30). Catalysed by serine O-acetyltransferase: BPUM_0078, BPUM_1018.
2) O-Acetyl-L-serine + Hydrogen sulfide <=> L-Cysteine. O-Acetyl-L-serine + Hydrogen sulfide <=> L-Cysteine + Acetate (R00897, EC 2.5.1.47). Catalysed by cysteine synthase: BPUM_0057, BPUM_2643.

[Heme biosynthesis, plants and bacteria, glutamate => heme (module M00121, partly present)]
1) L-Glutamate <=> L-Glutamyl-tRNA(Glu). Reaction R05578. No gene is listed for this step.
2) L-Glutamyl-tRNA(Glu) <=> (S)-4-Amino-5-oxopentanoate. Reaction R04109 (BPUM_2458), as in step 1 of module M00846.
3) (S)-4-Amino-5-oxopentanoate <=> 5-Aminolevulinate. Reaction R02272 (BPUM_0825, BPUM_2453), as in step 2 of module M00846.
4) 5-Aminolevulinate <=> Porphobilinogen. Reaction R00036 (BPUM_2454), as in step 3 of module M00846.
5) Porphobilinogen <=> Hydroxymethylbilane. Reaction R00084 (BPUM_2456), as in step 4 of module M00846.
6) Hydroxymethylbilane <=> Uroporphyrinogen III. Reaction R03165 (BPUM_1801, BPUM_2455), as in step 5 of module M00846.
7) Uroporphyrinogen III <=> Coproporphyrinogen III. Uroporphyrinogen III <=> Coproporphyrinogen III + 4 CO2 (R03197, EC 4.1.1.37). Catalysed by uroporphyrinogen decarboxylase: BPUM_0958.
